# Vitamin B6 metabolism - Pseudomonas oryzihabitans USDA-ARS-USMARC-56511
KEGG pathway por00750
Organism: Pseudomonas oryzihabitans USDA-ARS-USMARC-56511 (Prokaryotes > Bacteria > other Gammaproteobacteria > Pseudomonas)
Projected from a reference pathway through KEGG orthologs, so not all of it need apply to this organism.
Class: Metabolism > Metabolism of cofactors and vitamins

Pyridoxal phosphate biosynthesis, erythrose-4P => pyridoxal-P (module M00124, complete in this genome):
Step 1: D-Erythrose 4-phosphate <=> 4-Phospho-D-erythronate. D-Erythrose 4-phosphate + NAD+ + H2O <=> 4-Phospho-D-erythronate + NADH + H+ (R01825, EC 1.2.1.72). Catalysed by D-erythrose 4-phosphate dehydrogenase: gapA (APT59_20350).
Step 2: 4-Phospho-D-erythronate <=> 2-Oxo-3-hydroxy-4-phosphobutanoate. 4-Phospho-D-erythronate + NAD+ <=> 2-Oxo-3-hydroxy-4-phosphobutanoate + NADH + H+ (R04210, EC 1.1.1.290). Catalysed by erythronate-4-phosphate dehydrogenase: APT59_09550.
Step 3: 2-Oxo-3-hydroxy-4-phosphobutanoate <=> O-Phospho-4-hydroxy-L-threonine. O-Phospho-4-hydroxy-L-threonine + 2-Oxoglutarate <=> 2-Oxo-3-hydroxy-4-phosphobutanoate + L-Glutamate (R05085, EC 2.6.1.52). Catalysed by phosphoserine aminotransferase: APT59_15220.
Step 4: O-Phospho-4-hydroxy-L-threonine => 2-Amino-3-oxo-4-phosphonooxybutyrate. O-Phospho-4-hydroxy-L-threonine + NAD+ <=> 2-Amino-3-oxo-4-phosphonooxybutyrate + NADH + H+ (R05681, EC 1.1.1.262). Catalysed by 4-hydroxythreonine-4-phosphate dehydrogenase: APT59_01930, APT59_10120.
Step 5: 2-Amino-3-oxo-4-phosphonooxybutyrate => 3-Amino-2-oxopropyl phosphate. 2-Amino-3-oxo-4-phosphonooxybutyrate <=> 3-Amino-2-oxopropyl phosphate + CO2 (R07406, EC 1.1.1.262). Catalysed by 4-hydroxythreonine-4-phosphate dehydrogenase: APT59_01930, APT59_10120.
Step 6: 3-Amino-2-oxopropyl phosphate => Pyridoxine phosphate. 3-Amino-2-oxopropyl phosphate + 1-Deoxy-D-xylulose 5-phosphate <=> Pyridoxine phosphate + Orthophosphate + 2 H2O (R05838, EC 2.6.99.2). Catalysed by pyridoxine 5-phosphate synthase: APT59_04485.
Step 7: Pyridoxine phosphate => Pyridoxal phosphate. Pyridoxine phosphate + Oxygen <=> Hydrogen peroxide + Pyridoxal phosphate (R00278, EC 1.4.3.5). Catalysed by pyridoxamine 5'-phosphate oxidase: APT59_07505.

Further reactions:
- O-Phospho-4-hydroxy-L-threonine => 4-Hydroxy-L-threonine. O-Phospho-4-hydroxy-L-threonine + H2O <=> 4-Hydroxy-L-threonine + Orthophosphate (R05086, EC 4.2.3.1). Catalysed by threonine synthase: APT59_17615.
- Pyridoxal => Pyridoxal phosphate. ATP + Pyridoxal <=> ADP + Pyridoxal phosphate (R00174, EC 2.7.1.35). Catalysed by pyridoxine kinase: APT59_16225.
- Pyridoxine <=> Pyridoxal. Pyridoxine + Oxygen <=> Pyridoxal + Hydrogen peroxide (R01711, EC 1.4.3.5). Catalysed by pyridoxamine 5'-phosphate oxidase: APT59_07505.
- Pyridoxine => Pyridoxine phosphate. ATP + Pyridoxine <=> ADP + Pyridoxine phosphate (R01909, EC 2.7.1.35). Catalysed by pyridoxine kinase: APT59_16225.
- Pyridoxamine phosphate => Pyridoxal phosphate. Pyridoxamine phosphate + H2O + Oxygen <=> Pyridoxal phosphate + Ammonia + Hydrogen peroxide (R00277, EC 1.4.3.5). Catalysed by pyridoxamine 5'-phosphate oxidase: APT59_07505.
- Pyridoxamine <=> Pyridoxal. Pyridoxamine + H2O + Oxygen <=> Pyridoxal + Ammonia + Hydrogen peroxide (R01710, EC 1.4.3.5). Catalysed by pyridoxamine 5'-phosphate oxidase: APT59_07505.
- Pyridoxamine => Pyridoxamine phosphate. ATP + Pyridoxamine <=> ADP + Pyridoxamine phosphate (R02493, EC 2.7.1.35). Catalysed by pyridoxine kinase: APT59_16225.

Modules complete in this genome:
- Pyridoxal phosphate biosynthesis, erythrose-4P => pyridoxal-P (M00124)
